reductive TCA cycle II in Akkermansia muciniphila
Subsystem of Generated by homology with MetaCyc database (JunGeng/Microbiota-D3), a genome-scale metabolic model of Akkermansia muciniphila. It holds 6 reactions and 6 genes.

reaction | equation | compartment | EC | gene rule | PMID
FUMHYDR-RXN: fumarase;fumarate hydratase;fumarase C;fumarase A;fumarase B | (S)-malate <-> fumarate + H2O | system | 4.2.1.2 | GOZ73_RS11705 | -
R601-RXN: fumarate reductase | fumarate + MQH2 <-> Menaquinones + succinate | system | 1.3.5.4 | GOZ73_RS03585 | -
SUCCCOASYN-RXN: succinyl-CoA synthetase (ADP-forming);succinate-CoA ligase;Succinyl-CoA ligase;succinyl-CoA ligase | ATP + CoA + succinate <-> ADP + phosphate + succinyl-CoA | system | 6.2.1.5 | WP_012420745.1 or WP_012420746.1 | -
ACONITATEDEHYDR-RXN: citrate hydro-lyase;citrate dehydratase;citrate hydro-lyase (cis-aconitate-forming);aconitase;aconitate hydratase;Cytoplasmic aconitate hydratase | citrate <-> cis-aconitate + H2O | system | - | WP_012419951.1 | -
ACONITATEHYDR-RXN: D-threo-isocitrate hydro-lyase (cis-aconitate-forming);aconitate hydratase;aconitase | cis-aconitate + H2O <-> D-threo-isocitrate | system | - | WP_012419951.1 | -
MALATE-DEH-RXN: malate dehydrogenase;malate dehydrogenase (NAD-linked);malate dehydrogenase (NAD) | (S)-malate + NAD+ <-> NADH + oxaloacetate + H+ | system | 1.1.1.37 | GOZ73_RS07615 | -

Genes: GOZ73_RS11705, WP_012419951.1, GOZ73_RS03585, WP_012420745.1, WP_012420746.1, GOZ73_RS07615